One subsystem of mh1_transposed_filled_constrained (YahyaFarooqi/AntiGEM), a genome-scale metabolic model of Bacillus subtilis subsp. subtilis str. 168: 3 reactions and 10 genes.
The model file names no subsystems; reactions are grouped by the subsystem or pathway that their identifiers have in BiGG, VMH, KEGG or MetaCyc, so a group may be only a fragment of its pathway.

1. Cytochrome c reductase  menaquinol 7 3 protons
   2 Ferricytochrome c C42H50FeN8O6S2 [cytosol] + H+ [cytosol] + Menaquinol 7 [cytosol] → 2 Ferrocytochrome c C42H50FeN8O6S2 [cytosol] + 3 H+ [extracellular space] + Menaquinone 7 [cytosol]
   Genes: qcrA and qcrB and qcrC

2. Cytochrome c oxidase  He   2, EC 1.9.3.1
   2 Ferrocytochrome c C42H50FeN8O6S2 [cytosol] + 6 H+ [cytosol] + 0.5 O2 [cytosol] → 2 Ferricytochrome c C42H50FeN8O6S2 [cytosol] + H2O [cytosol] + 4 H+ [extracellular space]
   Genes: ctaC and ctaD and ctaE and ctaF

3. NADH dehydrogenase  Menaquinone 7  no proton
   H+ + Menaquinone 7 + NADH → Menaquinol 7 + NAD+  (cytosol)
   Genes: yutJ or ndh or yumB

Genes: qcrA, qcrB, qcrC, ctaC, ctaD, ctaE, ctaF, yutJ, ndh, yumB

Subsystem: Membrane bioenergetics